Reactions with no subsystem in Pseudomonas putida KT2440 (part 2 of 4)
Subsystem of iFLAV (SBGlab/iFLAV), a genome-scale metabolic model of Pseudomonas putida KT2440. It holds 638 reactions and 304 genes.

134. 2-hydroxyisoflavanone dehydratase 2 (Daidzein)
   2,4',7-trihydroxyisoflavanone -> Daidzein + H2O  (cytosol)
   Genes: Q5NUF3 or Q5NUF4

135. Daidzein reductase 1 ((R)-dihydrodaidzein)
   Daidzein + Nicotinamide adenine dinucleotide phosphate reduced + H -> (R)-dihydrodaidzein + Nicotinamide adenine dinucleotide phosphate  (cytosol)
   Genes: E1CIA4

136. Dihydrodaidzein racemase 1 ((S)-dihydrodaidzein
   (R)-dihydrodaidzein <-> (S)-dihydrodaidzein  (cytosol)
   Genes: I7H868

137. Dihydrodaidzein reductase 1 ( (3R,4S)-tetrahydrodaidzein)
   (S)-dihydrodaidzein + Nicotinamide adenine dinucleotide phosphate reduced + H -> (3R,4S)-tetrahydrodaidzein + Nicotinamide adenine dinucleotide phosphate  (cytosol)
   Genes: E7FL41

138. Daidzein hydroxylase 1 (8-Hydroxydaidzein)
   Daidzein + O2 + Nicotinamide adenine dinucleotide phosphate reduced + H -> 8-Hydroxydaidzein + Nicotinamide adenine dinucleotide phosphate + H2O  (cytosol)
   Genes: Q82QD5

139. 8-Hydroxydaidzein Glucosyltransferase 1 (8-Hydroxydaidzein_7-O-glucoside)
   UDPglucose + 8-Hydroxydaidzein <-> 8-Hydroxydaidzein_7-O-glucoside + UDP + H  (cytosol)
   Genes: A0A5F2KGW6

140. 8-Hydroxydaidzein Glucosyltransferase 2 (8-Hydroxydaidzein_8-O-glucoside)
   UDPglucose + 8-Hydroxydaidzein <-> 8-Hydroxydaidzein_8-O-glucoside + UDP + H  (cytosol)
   Genes: A0A5F2KGW6

141. Daidzein hydroxylase 2 (6-Hydroxydaidzein)
   Daidzein + O2 + Nicotinamide adenine dinucleotide phosphate reduced + H -> 6-Hydroxydaidzein + Nicotinamide adenine dinucleotide phosphate + H2O  (cytosol)
   Genes: Q82QD5

142. Isoflavone 6 methyltransferase 1 (Glycitein)
   S Adenosyl L methionine + 6-Hydroxydaidzein -> Glycitein + S Adenosyl L homocysteine  (cytosol)
   Genes: C6T2E2

143. Daidzein hydroxylase 3 (3'-Hydroxydaidzein)
   Daidzein + O2 + Nicotinamide adenine dinucleotide phosphate reduced + H -> 3'-Hydroxydaidzein + Nicotinamide adenine dinucleotide phosphate + H2O  (cytosol)
   Genes: Q82QD5 and Q825I8

144. Isoflavone 2’-hydroxylase 3 (2’-hydroxydaidzein)
   Daidzein + O2 + Nicotinamide adenine dinucleotide phosphate reduced + H -> 2'-hydroxydaidzein + Nicotinamide adenine dinucleotide phosphate + H2O  (cytosol)
   Genes: P93147 and P16603

145. Isoflavone reductase 2 (2'-hydroxy-2,3-dihydrodaidzein)
   2'-hydroxydaidzein + O2 + Nicotinamide adenine dinucleotide phosphate reduced + H -> 2'-hydroxy-2,3-dihydrodaidzein + Nicotinamide adenine dinucleotide phosphate + H2O  (cytosol)
   Genes: I1LHU6

146. Flavonoid 4'-O-methyltransferase 3 (Formononetin)
   S Adenosyl L methionine + Daidzein -> Formononetin + S Adenosyl L homocysteine + H  (cytosol)
   Genes: C6TAY1

147. Formononetin Glucosyltransferase (Ononin)
   UDPglucose + Formononetin <-> Ononin + UDP + H  (cytosol)
   Genes: Q65JC2

148. Isoflavone 3’-hydroxylase 2 (Pratensein)
   Formononetin + O2 + Nicotinamide adenine dinucleotide phosphate reduced + H -> Calycosin + Nicotinamide adenine dinucleotide phosphate + H2O  (cytosol)
   Genes: Q6WNQ9 and P16603

149. Isoflavone 7 Glucosyltransferase 1 (Calycosin_7-O-glucoside)
   UDPglucose + Calycosin <-> Calycosin_7-O-glucoside + UDP + H  (cytosol)
   Genes: A1E3C4

150. Isoflavone 2’-hydroxylase 2 (2’-Hydroxyformononetin)
   Formononetin + O2 + Nicotinamide adenine dinucleotide phosphate reduced + H -> 2'-Hydroxyformononetin + Nicotinamide adenine dinucleotide phosphate + H2O  (cytosol)
   Genes: (Q6WNR0 and P16603) or (P93147 and P16603)

151. Isoflavone reductase 1 (Vestitone)
   2'-Hydroxyformononetin + H + Nicotinamide adenine dinucleotide phosphate reduced -> Vestitone + Nicotinamide adenine dinucleotide phosphate  (cytosol)
   Genes: I1LHU6

152. Vestitione reductase 1 ((3R,4R)-7,2'-dihydroxy-4'-methoxyisoflavanol)
   Vestitone + Nicotinamide adenine dinucleotide phosphate reduced + H -> Nicotinamide adenine dinucleotide phosphate + (3R,4R)-7,2'-dihydroxy-4'-methoxyisoflavanol  (cytosol)
   Genes: Q40316

153. Pterocarpan synthase 1 ((-)-medicarpin)
   (3R,4R)-7,2'-dihydroxy-4'-methoxyisoflavanol -> (-)-medicarpin + H2O  (cytosol)
   Genes: A0A1V1FH01

154. Pterocarpan reductase 1 ((-)-vestitiol)
   (-)-medicarpin + Nicotinamide adenine dinucleotide phosphate reduced + H -> Nicotinamide adenine dinucleotide phosphate + (-)-vestitiol  (cytosol)
   Genes: Q05JY2

155. Pterocarpan hydroxylase 1 (1-alpha-hydroxymedicarpin)
   (-)-medicarpin + Nicotinamide adenine dinucleotide phosphate reduced + H + O2 -> Nicotinamide adenine dinucleotide phosphate + 1-alpha-hydroxymedicarpin + H2O  (cytosol)
   Genes: Q01446

156. Isoflavone 3’-hydroxylase 3 (2′,3′-dihydroxyformononetin)
   2'-Hydroxyformononetin + O2 + Nicotinamide adenine dinucleotide phosphate reduced + H -> 2',3'-dihydroxyformononetin + Nicotinamide adenine dinucleotide phosphate + H2O  (cytosol)
   Genes: Q6WNQ9 and P16603

157. Flavonoid 7-O-methyltransferase 5 (7-O-methyldaidzein)
   S Adenosyl L methionine + Daidzein -> 7-O-methyldaidzein + S Adenosyl L homocysteine + H  (cytosol)
   Genes: Q93HA8

158. Daidzein Glucosyltransferase 1 (Daidzein_4'-O-glucoside)
   UDPglucose + Daidzein <-> Daidzein_4'-O-glucoside + UDP + 2 H  (cytosol)
   Genes: Q65JC2

159. Daidzein Glucosyltransferase 2 (Daidzin)
   UDPglucose + Daidzein <-> Daidzin + UDP + H  (cytosol)
   Genes: Q65JC2 or Q942B3 or B9VJL9 or Q9SXF2 or Q53685

160. Daidzein Glucosyltransferase 3 (Daidzein 4',7-O-diglucoside)
   UDPglucose + Daidzin <-> Daidzein_4',7-O-diglucoside + UDP + H  (cytosol)
   Genes: Q65JC2

161. Isoflavone 7-O-glucoside malonyltransferase 1 (Malonyldaidzin)
   Malonyl_CoA + Daidzin -> Malonyldaidzin + Coenzyme_A  (cytosol)
   Genes: A7BIC9

162. Flavonoid Geranyltransferase 1 (8_Geranyl_daidzein)
   Geranyl_diphosphate + Daidzein -> 8-Geranyl_daidzein + Diphosphate  (cytosol)
   Genes: Q4R2T2

163. Flavonoid Geranyltransferase 7 (7-O-geranyl_daidzein)
   Geranyl_diphosphate + Daidzein -> 7-O-geranyl_daidzein + Diphosphate  (cytosol)
   Genes: Q4R2T2

164. Flavonoid dimethylallyltransferase 12 (3'Dimethylallyl_daidzein)
   Dimethylallyl_diphosphate + Daidzein -> 3'-Dimethylallyl_daidzein + Diphosphate  (cytosol)
   Genes: Q9L9F1

165. Isoflavone 8 Glucosyltransferase 1 (Puerarin)
   UDPglucose + Daidzein <-> Puerarin + UDP + H  (cytosol)
   Genes: A0A172J2G3

166. Puerarin Fructosyltransferase (β-d-mono-fructofuranosyl-(2–6)-puerarin)
   Sucrose + Puerarin <-> D_Glucose + Beta-d-mono-fructofuranosyl-(2,6)-puerarin  (cytosol)
   Genes: Q43998

167. Flavanol Galloyltransferase 1 ((-)-epigallocatechin-3-O-gallate)
   1-O-galloyl-beta-D-glucose + (-)-epigallocatechin <-> (-)-epigallocatechin-3-O-gallate + D_Glucose  (cytosol)
   Genes: QID89727

168. Flavanol Galloyltransferase 2 ((-)-gallocatechin-3-O-gallate)
   1-O-galloyl-beta-D-glucose + (+)-gallocatechin <-> (-)-gallocatechin-3-O-gallate + D_Glucose  (cytosol)
   Genes: QID89727

169. Isoflavone halogenase 1 (8-Chlorodaidzein)
   Daidzein + Flavin adenine dinucleotide reduced + Chloride + O2 + H -> 8-Chlorodaidzein + Flavin adenine dinucleotide oxidized + 2 H2O  (cytosol)
   Genes: Q0RGW0

170. Isoflavone halogenase 2 (Bromodaidzein)
   Daidzein + Flavin adenine dinucleotide reduced + Bromide + O2 + H -> Bromodaidzein + Flavin adenine dinucleotide oxidized + 2 H2O  (cytosol)
   Genes: Q0RGW0

171. Flavonoid 4'-O-methyltransferase 8 (2,7-dihydroxy-4'-methoxyisoflavanone)
   S Adenosyl L methionine + 2,4',7-trihydroxyisoflavanone -> 2,7-dihydroxy-4'-methoxyisoflavanone + S Adenosyl L homocysteine + H  (cytosol)
   Genes: Q84KK6

172. 2-hydroxyisoflavanone dehydratase 3 (Formononetin)
   2,7-dihydroxy-4'-methoxyisoflavanone -> Formononetin + H2O  (cytosol)
   Genes: Q5NUF3 or Q5NUF4

173. Flavanone C-Ring reductase 3 (Davidigenin)
   (2S)-liquiritigenin + Nicotinamide adenine dinucleotide reduced + H -> Davidigenin + Nicotinamide adenine dinucleotide  (cytosol)
   Genes: V9P074

174. Flavanone dimethylallyltransferase 2 (8-Dimethylallyl_liquiritigenin)
   Dimethylallyl_diphosphate + (2S)-liquiritigenin <-> 8-Dimethylallyl_liquiritigenin + Diphosphate  (cytosol)
   Genes: B1B3P3 or U6BPY9

175. Flavanone-3-dioxigenase 4 (Butein)
   Isoliquiritigenin + 2_Oxoglutarate + O2 -> Butein + Succinate + CO2  (cytosol)
   Genes: Q07353

176. Chalcone isomerase 4 (Butin)
   Butein -> Butin  (cytosol)
   Genes: P28013

177. Aurone synthase 4 (Sulfuretin)
   Butein + 0.5 O2 -> Sulfuretin + H2O  (cytosol)
   Genes: Q9FRX6

178. Chalcone Glucosyltransferase 10 (Butein_2'-O-glucoside)
   UDPglucose + Butein <-> Butein_2'-O-glucoside + UDP + H  (cytosol)
   Genes: D3THI6

179. Chalcone Glucosyltransferase 11 (Coreopsin)
   UDPglucose + Butein <-> Coreopsin + UDP + H  (cytosol)
   Genes: D3THI6

180. Aurone synthase 5 (Sulfuretin_6-O-glucoside)
   Coreopsin + 0.5 O2 -> Sulfuretin_6-O-glucoside + H2O  (cytosol)
   Genes: Q9FRX6

181. Flavonoid dimethylallyltransferase 33 (3′-Dimethylallylbutein)
   Dimethylallyl_diphosphate + Butein -> 3′-Dimethylallylbutein + Diphosphate  (cytosol)
   Genes: A0A0B4ZV13

182. Aurone synthase 3 (Sulfuretin)
   Isoliquiritigenin + O2 -> Sulfuretin + H2O  (cytosol)
   Genes: Q9FRX6

183. Chalcone Glucosyltransferase 8 (Isoliquiritigenin_2'-O-glucoside)
   UDPglucose + Isoliquiritigenin <-> Isoliquiritigenin_2'-O-glucoside + UDP + H  (cytosol)
   Genes: D3THI6

184. Chalcone Glucosyltransferase 9 (Neoisoliquiritin)
   UDPglucose + Isoliquiritigenin <-> Neoisoliquiritin + UDP + H  (cytosol)
   Genes: D3THI6

185. Flavonoid dimethylallyltransferase 32 (3′-Dimethylallyl_isoliquiritigenin)
   Dimethylallyl_diphosphate + Isoliquiritigenin -> 3′-Dimethylallyl_isoliquiritigenin + Diphosphate  (cytosol)
   Genes: A0A0B4ZV13

186. Enoyl-CoA hydratase (3S-(4-hydroxyphenyl)-3-hydroxy-propanoyl-CoA)
   4 Coumaroyl CoA + H2O -> 3S-(4-hydroxyphenyl)-3-hydroxy-propanoyl-CoA  (cytosol)
   Genes: Q6N8W7 or Q0S6D3

187. 3-hydroxyacyl-CoA dehydrogenase (3-(4-hydroxyphenyl)-3-oxo-propanoyl-CoA (4HPKP))
   3S-(4-hydroxyphenyl)-3-hydroxy-propanoyl-CoA + Nicotinamide adenine dinucleotide -> 3-(4-hydroxyphenyl)-3-oxo-propanoyl-CoA_(4HPKP) + Nicotinamide adenine dinucleotide reduced + H  (cytosol)
   Genes: Q0S6D1

188. Chalcone synthase new (NDT)
   3-(4-hydroxyphenyl)-3-oxo-propanoyl-CoA_(4HPKP) + 3 Malonyl_CoA + 2 H -> Naringenin dibenzoylmethane tautomer (NDT) + 3 CO2 + 4 Coenzyme_A  (cytosol)
   Genes: Q9FUB7 or Q9SBL7 or P54157 or Q9MBF0

189. Dibenzoylmethane tautomer glucosylase 1 (3-C-glucosyl-2,4,4',6-tetrahydroxydibenzoylmethane)
   UDPglucose + Naringenin dibenzoylmethane tautomer (NDT) <-> 3-C-glucosyl-2,4,4',6-tetrahydroxydibenzoylmethane + UDP + H  (cytosol)
   Genes: C3W7B0

190. 3-C-glucosyl-2,4,4',6-tetrahydroxydibenzoylmethane spontaneous reaction (6-C-glucosyl-2-hydroxynaringenin)
   3-C-glucosyl-2,4,4',6-tetrahydroxydibenzoylmethane -> 6-C-glucosyl-2-hydroxynaringenin  (cytosol)
   Genes: PP_s0001

191. 6-C-glucosyl-2-hydroxynaringenin spontaneous dehydration in acidic medium 1 (Vitexin)
   6-C-glucosyl-2-hydroxynaringenin -> Vitexin + H2O  (cytosol)
   Genes: PP_s0001

192. 6-C-glucosyl-2-hydroxynaringenin spontaneous dehydration in acidic medium 2 (Isovitexin)
   6-C-glucosyl-2-hydroxynaringenin -> Isovitexin + H2O  (cytosol)
   Genes: PP_s0001

193. Chalcone Synthase 3 (Bis-noryangonin)
   4 Coumaroyl CoA + 2 Malonyl_CoA + H -> Bis-noryangonin + 2 CO2 + 3 Coenzyme_A  (cytosol)
   Genes: Q9FEY5

194. Yangonin synthase (Yangonin)
   2 S Adenosyl L methionine + Bis-noryangonin -> 2 S Adenosyl L homocysteine + Yangonin + H  (cytosol)
   Genes: A0A4Y5QNK8

195. Chalcone malonyltransferase 1 (4-hydroxybenzalacetone)
   4 Coumaroyl CoA + Malonyl_CoA + H + H2O -> 4-hydroxybenzalacetone + 2 CO2 + 2 Coenzyme_A  (cytosol)
   Genes: B0LDU5 or A9YWN4

196. Chalcone malonyltransferase 2 (4-coumaroyltriacetate)
   4 Coumaroyl CoA + 3 Malonyl_CoA + 2 H + H2O -> 4-coumaroyltriacetate + 3 CO2 + 4 Coenzyme_A  (cytosol)
   Genes: A9YWN4

197. Coumaroyl-CoA reductase 1 (4-coumaraldehyde)
   4 Coumaroyl CoA + Nicotinamide adenine dinucleotide phosphate reduced + H -> 4-coumaraldehyde + Coenzyme_A + Nicotinamide adenine dinucleotide phosphate  (cytosol)
   Genes: Q9S9N9 or A0A059TC02

198. Coumaraldehyde-3-hydroxylase (Caffealdehyde)
   4-coumaraldehyde + O2 + Nicotinamide adenine dinucleotide phosphate reduced + H -> Caffealdehyde + Nicotinamide adenine dinucleotide phosphate + H2O  (cytosol)
   Genes: (O22203 and P16603) or (F4JW83 and P16603)

199. Phenylpropanoid alcohol dehydrogenase 3 (4-coumaryl_alcohol)
   4-coumaraldehyde + Nicotinamide adenine dinucleotide phosphate reduced + H -> 4-coumaryl_alcohol + Nicotinamide adenine dinucleotide phosphate  (cytosol)
   Genes: O49482

200. Coumaroyl-CoA reductase 2 (Dihydro-4-coumaroyl-CoA)
   4 Coumaroyl CoA + Nicotinamide adenine dinucleotide phosphate reduced + H -> Dihydro-4-coumaroyl-CoA + Nicotinamide adenine dinucleotide phosphate  (cytosol)
   Genes: Q99190

201. Phloretin synthase (Phloretin)
   Dihydro-4-coumaroyl-CoA + 3 Malonyl_CoA + 3 H -> Phloretin + 3 CO2 + 4 Coenzyme_A  (cytosol)
   Genes: Q9FUB7

202. Chalcone Glucosyltransferase 1 (Phlorizin)
   UDPglucose + Phloretin <-> Phlorizin + UDP + 2 H  (cytosol)
   Genes: Q65JC2 or D3UAG3 or D3THI6 or Q9SXF2

203. Chalcone Glucosyltransferase 2 (Phloretin 4'-O-glucoside)
   UDPglucose + Phloretin <-> Phloretin_4'-O-glucoside + UDP + 2 H  (cytosol)
   Genes: Q65JC2 or D3THI6

204. Chalcone Glucosyltransferase 3 (Phloretin 4',4-O-diglucoside)
   UDPglucose + Phloretin_4'-O-glucoside <-> Phloretin_4',4-O-diglucoside + UDP + H  (cytosol)
   Genes: Q65JC2

205. Chalcone Glucosyltransferase 4 (Phloretin 2',4',4-O-triglucoside)
   UDPglucose + Phloretin_4',4-O-diglucoside <-> Phloretin_2',4',4-O-triglucoside + UDP  (cytosol)
   Genes: Q65JC2

206. Chalcone Glucosyltransferase 5 (Phloretin 6',4-O-diglucoside)
   2 UDPglucose + Phloretin <-> Phloretin_6',4-O-diglucoside + 2 UDP + 3 H  (cytosol)
   Genes: Q65JC2

207. Flavonoid dimethylallyltransferase 20 (3’-Dimethylallyl_phloretin)
   Dimethylallyl_diphosphate + Phloretin -> 3'-Dimethylallyl_phloretin + Diphosphate  (cytosol)
   Genes: U6BPY9

208. Chalcone 4’ Rhamnosyltransferase 1 (Phloretin_4’-O-rhamnoside)
   UDP-L-rhamnose + Phloretin <-> UDP + Phloretin_4’-O-rhamnoside + H  (cytosol)
   Genes: Q9LNE6

209. Anthocyanin 3,5-di-O-β-D-glucoside aromatic acyltransferase 1 (Cyanidin_3-glucoside_5-coumaroylglucoside)
   4 Coumaroyl CoA + Cyanidin_3,5-di-O-beta-D-glucoside -> Cyanidin 3-glucoside 5-coumaroylglucoside + Coenzyme_A  (cytosol)
   Genes: Q9ZWR8

210. Anthocyanin 3,5-di-O-β-D-glucoside aromatic acyltransferase 2 (Delphinidin_3-glucoside_5-coumaroylglucoside)
   4 Coumaroyl CoA + Delphinidin_3,5-di-O-beta-D-glucoside -> Delphinidin 3-glucoside 5-coumaroylglucoside + Coenzyme_A  (cytosol)
   Genes: Q9ZWR8

211. Anthocyanin 3,5-di-O-β-D-glucoside aromatic acyltransferase 3 (Pelargonidin_3-glucoside_5-coumaroylglucoside)
   4 Coumaroyl CoA + Pelargonidin_3,5-di-O-beta-D-glucoside -> Pelargonidin 3-glucoside 5-coumaroylglucoside + Coenzyme_A  (cytosol)
   Genes: Q9ZWR8

212. Anthocyanin 3-O-glucoside acyltransferase 1 (Shisonin)
   4 Coumaroyl CoA + Cyanidin_3,5-di-O-beta-D-glucoside -> Shisonin + Coenzyme_A  (cytosol)
   Genes: Q9MBC1

213. Anthocyanidin 3,5-di-O-beta-D-glucoside malonyltransferase 1 (Malonylshisonin)
   Malonyl_CoA + Shisonin -> Malonylshisonin + Coenzyme_A  (cytosol)
   Genes: Q8W1W9

214. Anthocyanin 3-O-glucoside acyltransferase 2 (Cyanidin_3-(6’coumaroylglucoside))
   4 Coumaroyl CoA + Cyanidin_3-O-glucoside -> Cyanidin_3-(6'coumaroylglucoside) + Coenzyme_A  (cytosol)
   Genes: Q9MBC1

215. Anthocyanin glycoside glucuronyltransferase 3 (Cyanidin_3-O-beta-2’-O-beta-glucuronosyl-6’-O-malonylglucopyranoside)
   UDP-alpha-D-glucuronate + Cyanidin_3-(6'coumaroylglucoside) <-> Cyanidin_3-O-beta-2'-O-beta-glucuronosyl-6'-O-malonylglucopyranoside + UDP  (cytosol)
   Genes: Q5NTH0

216. Anthocyanin 3-O-glucoside acyltransferase 5 (Pelargonidin_3-(6’coumaroylglucoside))
   4 Coumaroyl CoA + Pelargonidin_3-O-glucoside -> Pelargonidin_3-(6'coumaroylglucoside) + Coenzyme_A  (cytosol)
   Genes: Q9MBC1

217. Anthocyanin 3-O-glucoside acyltransferase 8 (Delphinidin_3-(6’coumaroylglucoside))
   4 Coumaroyl CoA + Delphinidin_3-O-glucoside -> Delphinidin_3-(6'coumaroylglucoside) + Coenzyme_A  (cytosol)
   Genes: Q9MBC1

218. Cinnamoyl-CoA reductase (Cinnamaldehyde)
   Cinnamoyl_CoA + Nicotinamide adenine dinucleotide phosphate reduced + H -> Cinnamaldehyde + Coenzyme_A + Nicotinamide adenine dinucleotide phosphate  (cytosol)
   Genes: Q9S9N9 or (Q6K9A2 and Q9SSX0) or A0A059TC02

219. Resveratrol Glucosyltransferase 1 (Resveratrol-3-O-glucoside)
   UDPglucose + Trans_resveratrol <-> Resveratrol_3-O-glucoside + UDP + H  (cytosol)
   Genes: Q65JC2 or Q9SXF2

220. Resveratrol Glucosyltransferase 3 (Resveratrol 3,5-O-diglucoside)
   UDPglucose + Resveratrol_3-O-glucoside <-> Resveratrol_3,5-O-diglucoside + UDP + H  (cytosol)
   Genes: Q65JC2

221. Resveratrol Glucosyltransferase 4 (Resveratrol 3,5,4'-O-triglucoside)
   UDPglucose + Resveratrol_3,5-O-diglucoside <-> Resveratrol_3,5,4'-O-triglucoside + UDP + H  (cytosol)
   Genes: Q65JC2

222. Resveratrol Glucosyltransferase 2 (Resveratrol 4'-O-glucoside)
   UDPglucose + Trans_resveratrol <-> Resveratrol_4'-O-glucoside + UDP + H  (cytosol)
   Genes: Q65JC2

223. Flavonoid Geranyltransferase 8 (4-Geranyl_resveratrol)
   Geranyl_diphosphate + Trans_resveratrol -> 4-Geranyl_resveratrol + Diphosphate  (cytosol)
   Genes: Q4R2T2

224. Flavonoid dimethylallyltransferase 2 (2Dimethylallyl_resveratrol)
   Dimethylallyl_diphosphate + Trans_resveratrol -> 2-Dimethylallyl_resveratrol + Diphosphate  (cytosol)
   Genes: Q9FBZ2

225. Flavonoid dimethylallyltransferase 8 (3'-dimethylallyl_resveratrol)
   Dimethylallyl_diphosphate + Trans_resveratrol -> 3'-dimethylallyl_resveratrol + Diphosphate  (cytosol)
   Genes: Q9L9F1 or A0A2H4GDD0

226. Resveratrol methyltransferase 1 (Pterostilbene)
   2 S Adenosyl L methionine + Trans_resveratrol -> 2 H + 2 S Adenosyl L homocysteine + Pterostilbene  (cytosol)
   Genes: B6VJS4 or A0A2H9ZVB5 or A0A2P6R225

227. Resveratrol methyltransferase 2 (Pterostilbene)
   S Adenosyl L methionine + Trans_resveratrol -> H + S Adenosyl L homocysteine + Resveratrol monomethyl ether  (cytosol)
   Genes: B6VJS4

228. Resveratrol 5 Rhamnosyltransferase 1 (Trans_resveratrol_5-O-rhamnoside)
   UDP-L-rhamnose + Trans_resveratrol <-> UDP + Trans resveratrol 5-O-rhamnoside + H  (cytosol)
   Genes: Q9LNE6

229. Flavonoid dimethylallyltransferase 30 (4-Prenylresveratrol)
   Dimethylallyl_diphosphate + Trans_resveratrol -> 4-Prenylresveratrol + Diphosphate  (cytosol)
   Genes: A0A2H4GDC8

230. coniferyl aldehyde dehydrogenase ()
   Coniferyl_aldehyde + H2O + Nicotinamide adenine dinucleotide -> Ferulate + 2 H + Nicotinamide adenine dinucleotide reduced  (cytosol)
   Genes: Q88CR0

231. Phenylpropanoid hydroxylase 3 (5-hydroxyferulate)
   Ferulate + Nicotinamide adenine dinucleotide phosphate reduced + H + O2 -> Nicotinamide adenine dinucleotide phosphate + 5-hydroxyferulate + H2O  (cytosol)
   Genes: Q42600 and P16603

232. Phenylpropanoid methyltransferase 1 (Sinapate)
   S Adenosyl L methionine + 5-hydroxyferulate -> S Adenosyl L homocysteine + Sinapate + H  (cytosol)
   Genes: Q9XGP7

233. Phenylpropanoid glucosyltransferase 5 (1-O-sinapoyl-beta-D-glucose)
   UDPglucose + Sinapate <-> 1-O-sinapoyl-beta-D-glucose + UDP  (cytosol)
   Genes: Q9LVF0

234. Coniferaldehyde reductase (Dihydroconiferyl_aldehyde)
   Coniferyl_aldehyde + Nicotinamide adenine dinucleotide phosphate reduced + H -> Dihydroconiferyl_aldehyde + Nicotinamide adenine dinucleotide phosphate  (cytosol)
   Genes: Q0PIN2

235. Phenylpropanoid hydroxylase 1 (5-hydroxy-coniferaldehyde)
   Coniferyl_aldehyde + Nicotinamide adenine dinucleotide phosphate reduced + H + O2 -> Nicotinamide adenine dinucleotide phosphate + 5-hydroxy-coniferaldehyde + H2O  (cytosol)
   Genes: Q42600 and P16603

236. Phenylpropanoid alcohol dehydrogenase 2 (5-hydroxy-coniferyl-alcohol)
   5-hydroxy-coniferaldehyde + Nicotinamide adenine dinucleotide phosphate reduced + H -> 5-hydroxy-coniferyl-alcohol + Nicotinamide adenine dinucleotide phosphate  (cytosol)
   Genes: O49482

237. Phenylpropanoid methyltransferase 2 (Sinapaldehyde)
   S Adenosyl L methionine + 5-hydroxy-coniferaldehyde -> S Adenosyl L homocysteine + Sinapaldehyde + H  (cytosol)
   Genes: Q9FK25

238. Phenylpropanoid alcohol dehydrogenase 5 (Sinapaldehyde)
   Sinapaldehyde + Nicotinamide adenine dinucleotide phosphate reduced + H -> sinapyl_alcohol + Nicotinamide adenine dinucleotide phosphate  (cytosol)
   Genes: O49482

239. Phenylpropanoid glucosyltransferase 6 (Syringin)
   UDPglucose + sinapyl_alcohol <-> Syringin + UDP + H  (cytosol)
   Genes: Q9LVR1

240. Phenylpropanoid alcohol dehydrogenase 1 (Coniferol)
   Coniferyl_aldehyde + Nicotinamide adenine dinucleotide phosphate reduced + H -> Coniferol + Nicotinamide adenine dinucleotide phosphate  (cytosol)
   Genes: O49482

241. Phenylpropanoid hydroxylase 2 (5-hydroxy-coniferyl-alcohol)
   Coniferol + Nicotinamide adenine dinucleotide phosphate reduced + H + O2 -> Nicotinamide adenine dinucleotide phosphate + 5-hydroxy-coniferyl-alcohol + H2O  (cytosol)
   Genes: Q42600 and P16603

242. Phenylpropanoid glucosyltransferase 4 (Coniferin)
   UDPglucose + Coniferol <-> Coniferin + UDP + H  (cytosol)
   Genes: Q9AT54

243. Phenylpropanoid glucosyltransferase 1 (Coniferyl_aldehyde-4-O-beta-D-glucopyranoside)
   UDPglucose + Coniferyl_aldehyde <-> Coniferyl_aldehyde-4-O-beta-D-glucopyranoside + UDP + H  (cytosol)
   Genes: Q94A84

244. Eugenol synthase 1 (Eugenol)
   Coniferyl_acetate + Nicotinamide adenine dinucleotide phosphate reduced -> Eugenol + Nicotinamide adenine dinucleotide phosphate + Acetate  (cytosol)
   Genes: D0VWT0

245. Phenylpropanoid methyltransferase 6 (Methyleugenol)
   S Adenosyl L methionine + Eugenol -> S Adenosyl L homocysteine + Methyleugenol + H  (cytosol)
   Genes: O04385

246. Isoeugenol synthase 1 (Isoeugenol)
   Coniferyl_acetate + Nicotinamide adenine dinucleotide phosphate reduced -> Isoeugenol + Nicotinamide adenine dinucleotide phosphate + Acetate  (cytosol)
   Genes: Q15GI3

247. Phenylpropanoid methyltransferase 4 (Isomethyleugenol)
   S Adenosyl L methionine + Isoeugenol -> S Adenosyl L homocysteine + Isomethyleugenol + H  (cytosol)
   Genes: B8RCD3 or O04385

248. Chalcone isomerase 1 (Naringenin)
   Naringenin_chalcone -> Naringenin  (cytosol)
   Genes: P28012 or P41088

249. Naringenin 8 hydroxylase (8-hydroxynaringenin)
   Naringenin + Nicotinamide adenine dinucleotide phosphate reduced + O2 + H -> 8-hydroxynaringenin + Nicotinamide adenine dinucleotide phosphate + H2O  (cytosol)
   Genes: Q88I03 and Q88I04

250. Flavonoid 3'-monooxygenase 1 ((2S)-eriodictyol)
   Naringenin + Nicotinamide adenine dinucleotide phosphate reduced + O2 -> (2S)-eriodictyol + Nicotinamide adenine dinucleotide phosphate + H2O  (cytosol)
   Genes: (Q9SD85 and P16603) or (Q93XJ2 and P16603)

251. Flavanone-3-dioxigenase 1 ((+)-dihydroquercetin)
   (2S)-eriodictyol + 2_Oxoglutarate + O2 -> (+)-dihydroquercetin + Succinate + CO2  (cytosol)
   Genes: Q9S818 or Q07353 or Q06942

252. Flavanoid-3'-5'-hydroxylase 1 ((+)-dihydromyricetin)
   (+)-dihydroquercetin + Nicotinamide adenine dinucleotide phosphate reduced + H + O2 -> (+)-dihydromyricetin + Nicotinamide adenine dinucleotide phosphate + H2O  (cytosol)
   Genes: Q9ZRY0 and P16603

253. Flavonol synthase 1 (Myricetin)
   (+)-dihydromyricetin + 2_Oxoglutarate + O2 -> Myricetin + Succinate + CO2 + H2O  (cytosol)
   Genes: Q96330

254. Flavonoid-3'-5'-methyltransferase 1 (Laricitrin)
   S Adenosyl L methionine + Myricetin -> Laricitrin + S Adenosyl L homocysteine + H  (cytosol)
   Genes: Q6YI95 or Q9XGP7 or Q6ZD89 or Q9FK25

255. Flavonoid-3'-5'-methyltransferase 2 (Syringetin)
   S Adenosyl L methionine + Laricitrin -> Syringetin + S Adenosyl L homocysteine + H  (cytosol)
   Genes: Q6YI95 or Q9XGP7 or E0ADY2

256. Flavonol 3 methyltransferase 5 (3,3',5'-trimethylmyricetin)
   S Adenosyl L methionine + Syringetin -> S Adenosyl L homocysteine + 3,3',5'-trimethylmyricetin  (cytosol)
   Genes: M9Z1G5

257. Flavonol 3 methyltransferase 6 (3,3'-dimethylmyricetin)
   S Adenosyl L methionine + Laricitrin -> S Adenosyl L homocysteine + 3,3'-dimethylmyricetin + H  (cytosol)
   Genes: M9Z1G5 or E0ADY2

258. Flavonol 3 Glucosyltransferase 3 (Myricetin-3-O-glucoside)
   UDPglucose + Myricetin <-> Myricetin_3-O-glucoside + UDP  (cytosol)
   Genes: Q9LFJ8

259. Flavonoid glucoside 1,6-glucosyltransferase 2 (Myricetin 3-gentiobioside)
   UDPglucose + Myricetin_3-O-glucoside <-> Myricetin_3-gentiobioside + UDP + H  (cytosol)
   Genes: C5NN14

260. Flavonoid 5 Glucosyltransferase 11 (Myricetin_5-O-glucoside)
   UDPglucose + Myricetin <-> Myricetin_5-O-glucoside + UDP + H  (cytosol)
   Genes: Q9SMG6

261. Flavonol 7 Glucosyltransferase 6 (Myricetin_7-O-glucoside)
   UDPglucose + Myricetin <-> Myricetin_7-O-glucoside + UDP + H  (cytosol)
   Genes: Q9SXF2 or Q65JC2 or Q9SMG6

262. Flavonol 4'-O-Glucosyltransferase 3 (Myricetin_4'-O-glucoside)
   UDPglucose + Myricetin <-> Myricetin_4'-O-glucoside + UDP + H  (cytosol)
   Genes: Q65JC2

263. Flavonol 3' Glucosyltransferase 2 (Myricetin_3'-O-glucoside)
   Sucrose + Myricetin -> Myricetin_3'-O-glucoside + D_Fructose  (cytosol)
   Genes: Q9ZAR4

264. Fructokinase
   D_Fructose + ATP -> D Fructose 6 phosphate + ADP  (cytosol)
   Genes: P23917

265. Flavonol 4'-O-Glucosyltransferase 4 (Myricetin_4'-O-glucoside)
   Sucrose + Myricetin -> Myricetin_4'-O-glucoside + D_Fructose  (cytosol)
   Genes: Q9ZAR4

266. Flavonol 3 methyltransferase 7 (3-O-methylmyricetin)
   S Adenosyl L methionine + Myricetin -> S Adenosyl L homocysteine + 3-O-methylmyricetin  (cytosol)
   Genes: M9Z1G5

267. Flavonoid dimethylallyltransferase 25 (8-prenylmyricetin)
   Dimethylallyl_diphosphate + Myricetin -> 8-prenylmyricetin + Diphosphate  (cytosol)
   Genes: A0A6A5NNP7

268. Flavonol galactosyltransferase 3 (Myricetin _3-galactoside)
   UDPgalactose + Myricetin <-> Myricetin_3-galactoside + UDP + H  (cytosol)
   Genes: Q9SBQ8

269. Flavonol 7 Rhamnosyltransferase 6 (Myricetin_7-rhamnoside)
   UDP-L-rhamnose + Myricetin <-> UDP + Myricetin_7-rhamnoside + H  (cytosol)
   Genes: Q9LNE6

270. Flavonol 3 Arabinosyltransferase 3 (Myricetin_3-arabinoside)
   UDP-L-arabinopyranose + Myricetin <-> Myricetin_3-arabinoside + UDP + H  (cytosol)
   Genes: Q9LFK0

271. Dihydroflavonol reductase 1 ((2R,3S,4S)-leucodelphinidin)
   (+)-dihydromyricetin + Nicotinamide adenine dinucleotide phosphate reduced + 2 H -> Nicotinamide adenine dinucleotide phosphate + (2R,3S,4S)-leucodelphinidin  (cytosol)
   Genes: P51103 or P51104 or P51105

272. Leucoanthocyanidin reductase 1 ((+)-gallocatechin)
   (2R,3S,4S)-leucodelphinidin + Nicotinamide adenine dinucleotide phosphate reduced + H -> (+)-gallocatechin + Nicotinamide adenine dinucleotide phosphate + H2O  (cytosol)
   Genes: Q84V83 or Q4W2K4

273. Anthocyanidin synthase 1 (Delphinidin)
   (2R,3S,4S)-leucodelphinidin + 2_Oxoglutarate + O2 -> Delphinidin + Succinate + CO2 + 2 H2O + H  (cytosol)
   Genes: H6UKR3

274. Anthocyanidin reductase 3 ((-)-epigallocatechin)
   Delphinidin + 2 Nicotinamide adenine dinucleotide phosphate reduced + 3 H -> 2 Nicotinamide adenine dinucleotide phosphate + (-)-epigallocatechin  (cytosol)
   Genes: GU992402 or Q9SEV0 or Q84XT1

275. Anthocyanine 3 Glucosyltransferase 3 (Delphinidin_3-O-glucoside)
   UDPglucose + Delphinidin <-> Delphinidin_3-O-glucoside + UDP + H  (cytosol)
   Genes: Q9LFJ8

276. Anthocyanine 5 Glucosyltransferase 1 (Delphinidin_3,5-di-O-β-D-glucoside)
   UDPglucose + Delphinidin_3-O-glucoside <-> Delphinidin_3,5-di-O-beta-D-glucoside + UDP  (cytosol)
   Genes: B2NID7

277. Anthocyanin methyltransferase 1 (Petunidin_3,5-di-O-β-D-glucoside)
   S Adenosyl L methionine + Delphinidin_3,5-di-O-beta-D-glucoside -> Petunidin_3,5-diglucoside + S Adenosyl L homocysteine  (cytosol)
   Genes: G1UH84

278. Anthocyanin 3’ Glycosyltransferase 2 (Delphinidin 3,3',5-tri-O-beta-D-glucoside)
   UDPglucose + Delphinidin_3,5-di-O-beta-D-glucoside <-> Delphinidin_3,3',5-tri-O-beta-D-glucoside + UDP + H  (cytosol)
   Genes: Q8H0F2

279. Anthocyanin 3-O-glucoside glucosyltransferase 2 (Delphinidin_3-O-sophoroside)
   UDPglucose + Delphinidin_3-O-glucoside <-> Delphinidin_3-O-sophoroside + UDP  (cytosol)
   Genes: Q53UH5

280. Anthocyanin 3-O-glucoside malonyltransferase 2 (Delphinidin_3-(6’-malonylglucoside))
   Malonyl_CoA + Delphinidin_3-O-glucoside -> Delphinidin_3-(6'-malonylglucoside) + Coenzyme_A  (cytosol)
   Genes: Q8GSN8

281. Anthocyanin glucoside xylosyltransferase 2 (Delphinidin_3-O-beta-D-sambubioside)
   UDP-alpha-D-xylose + Delphinidin_3-O-glucoside <-> Delphinidin_3-O-beta-D-sambubioside + UDP + H  (cytosol)
   Genes: Q9LVW3

282. Anthocyanin glycoside glucuronyltransferase 2 (Delphinidin_3-O-beta-(2-O-beta-D-glucosyluronate)-beta-D-glucoside)
   UDP-alpha-D-glucuronate + Delphinidin_3-O-glucoside <-> Delphinidin_3-O-beta-(2-O-beta-D-glucosyluronate)-beta-D-glucoside + UDP  (cytosol)
   Genes: Q5NTH0

283. Flavanonol isomerase 3
   (+)-dihydromyricetin + H -> Amaronol_A  (cytosol)
   Genes: V9P0A9

284. Flavanonol 7 Glucosyltransferase 1 (Dihydromyricetin_7-O-glucoside)
   UDPglucose + (+)-dihydromyricetin <-> Dihydromyricetin_7-O-glucoside + UDP + H  (cytosol)
   Genes: Q9SXF2

285. Flavonol synthase 2 (Quercetin)
   (+)-dihydroquercetin + 2_Oxoglutarate + O2 -> Quercetin + Succinate + CO2 + H2O  (cytosol)
   Genes: Q96330 or Q9ZWQ9 or F5BR59

286. Flavonol-6-hydroxylase 1 (Quercetagetin)
   Quercetin + 2_Oxoglutarate + O2 -> Quercetagetin + Succinate + CO2  (cytosol)
   Genes: Q5MQ84

287. Flavonol 3' Methyltransferase 2 (Patuletin)
   S Adenosyl L methionine + Quercetagetin -> Patuletin + S Adenosyl L homocysteine + H  (cytosol)
   Genes: Q6YI95

288. Flavonol 3' Methyltransferase 3 (Quercetagetin_3',6-dimethyl_ether)
   S Adenosyl L methionine + Patuletin -> Quercetagetin 3',6-dimethyl ether + S Adenosyl L homocysteine + H  (cytosol)
   Genes: Q6YI95

289. Flavonol 3-sulfotransferase 5 (Patuletin_3-sulfate)
   Patuletin + 3 phosphoadenylyl sulfate -> Adenosine 3 5 bisphosphate + Patuletin_3-sulfate + H  (cytosol)
   Genes: P52836

290. Flavonol 4’-sulfotransferase 2 (Patuletin_3,4’-bissulfate)
   Patuletin_3-sulfate + 3 phosphoadenylyl sulfate -> Adenosine 3 5 bisphosphate + Patuletin_3,4'-bissulfate + H  (cytosol)
   Genes: P52837

291. Flavonol 8 hydroxylase 2 (Gossypetin)
   Quercetin + Nicotinamide adenine dinucleotide phosphate reduced + H + O2 -> Nicotinamide adenine dinucleotide phosphate + Gossypetin + H2O  (cytosol)
   Genes: BBN79890

292. Flavonol 8 methyltransferase 1 (8-methoxyquercetin)
   S Adenosyl L methionine + Gossypetin -> S Adenosyl L homocysteine + 8-methoxyquercetin + H  (cytosol)
   Genes: Q6YI95

293. Flavonol 3' Methyltransferase 6 (Gossypetin_3',8-dimethyl_ether)
   S Adenosyl L methionine + 8-methoxyquercetin -> S Adenosyl L homocysteine + Gossypetin 3',8-dimethyl ether + H  (cytosol)
   Genes: Q6YI95

294. Flavone-3'-O-methyltransferase 1 (3-O-methylquercetin)
   S Adenosyl L methionine + Quercetin -> 3'-O-methylquercetin + S Adenosyl L homocysteine + H  (cytosol)
   Genes: Q6YI95 or Q9XGP7 or Q6ZD89 or Q9FK25 or E0ADY2

295. Flavonol 3 Glucosyltransferase 5 (Isorhamnetin-3-O-glucoside)
   UDPglucose + 3'-O-methylquercetin <-> Isorhamnetin_3-O-glucoside + UDP  (cytosol)
   Genes: Q9LFJ8 or D9WD34 or Q54387

296. Flavonol 3-sulfotransferase 2 (Isorhamnetin_3-sulfate)
   3'-O-methylquercetin + 3 phosphoadenylyl sulfate -> Adenosine 3 5 bisphosphate + Isorhamnetin_3-sulfate + H  (cytosol)
   Genes: P52836

297. Flavonol 4’-sulfotransferase 4 (Isorhamnetin_3,4’-bissulfate)
   Isorhamnetin_3-sulfate + 3 phosphoadenylyl sulfate -> Adenosine 3 5 bisphosphate + Isorhamnetin_3,4'-bissulfate + H  (cytosol)
   Genes: P52837

298. Flavonol 3 methyltransferase 4 (3,3'-dimethylquercetin)
   S Adenosyl L methionine + 3'-O-methylquercetin -> S Adenosyl L homocysteine + 3,3'-dimethylquercetin  (cytosol)
   Genes: M9Z1G5

299. Flavonol galactosyltransferase 6 (Isorhamnetin_3-galactoside)
   UDPgalactose + 3'-O-methylquercetin <-> Isorhamnetin_3-galactoside + UDP + H  (cytosol)
   Genes: Q9SBQ8

300. Flavonol 3 Arabinosyltransferase 4 (Isorhamnetin_3-arabinoside)
   UDP-L-arabinopyranose + 3'-O-methylquercetin <-> Isorhamnetin_3-arabinoside + UDP + H  (cytosol)
   Genes: Q9LFK0